# Cardiolipin Biosynthesis CL(14:1(9Z)/14:1(11Z)/14:1(9Z)/26:0) (SMP0009516, PW010374)

Organism: Saccharomyces cerevisiae
Category: Metabolite Pathway / Metabolic

## Description
The biosynthesis of cardiolipin (CL) begins in the endoplasmic reticulum. Glycerone phosphate interacts with an NADPH resulting in the release of NADP and glycerol 3-phosphate. Glycerol 3-phosphate reacts with glycerol-3-phosphate O-acyltransferase resulting in the release of 1-acyl-sn-glycerol 3-phosphate (lysophosphatidic acid or LysoPA). The resulting compound reacts with an acyl-CoA via lysophosphatidate acyltransferase, resulting in the release of a phosphatidic acid (PA or 1,2-diacyl-sn-glycerol 3-phosphate). Phosphatidic acid is transported to the mitochondrial outer membrane. Once in, it gets transported into the mitochondrial inner membrane. The phosphatidic acid reacts with cytidine triphosphate through a phosphatidate cytidyltransferase resulting in the release of a CDP-diacylglycerol (CDP-DG). The resulting compound reacts with a glycerol 3-phosphate through a CDP-diacylglycerol-glycerol-3-phosphate 3-phosphatidyltransferase resulting in the release of cytidine monophosphate and phosphatidylglycerophosphate (PGP). PGP reacts with phosphatidylglycerophosphatase GEP4 resulting in the release of phosphatidylglycerol (PG). PG reacts with a CDP-DG through a cardiolipin synthase resulting in the release of CL and cytidine monophosphate. Cardiolipin remodelling begins with the removal of an acyl chain to form 1-monolysocardiolipin (1-MLCL) via the lipase Cld1p. This is followed by the enzyme Taz1p transferring an acyl chain from a phospholipid (e.g. phosphatidylcholine) to reform cardiolipin.

## Steps
1. Hydrogen Ion + Glycerone phosphate + NADPH => NADP + Glycerol 3-phosphate
2. (2E)-Hexadecenoyl-CoA + Glycerol 3-phosphate => Coenzyme A + 1-palmitoylglycerol 3-phosphate; enzyme: Glycerol-3-phosphate O-acyltransferase (GPT2, SCT1)
3. Palmityl-CoA + 1-palmitoylglycerol 3-phosphate => Coenzyme A + PA(14:1(9Z)/14:1(11Z)); enzyme: oleoyl-CoA: lysophosphatidate acyltransferase (LOA1, ALE1, TGL4, SLC1, TGL5)
4. Transport: PA(14:1(9Z)/14:1(11Z)) [Endoplasmic Reticulum] => PA(14:1(9Z)/14:1(11Z)) [Mitochondrial Outer Membrane]; transporter: ERMES COMPLEX (MMM1, MDM12, MDM10, MDM34)
5. Transport: PA(14:1(9Z)/14:1(11Z)) [Mitochondrial Outer Membrane] => PA(14:1(9Z)/14:1(11Z)) [Inner Membrane]; transporter: Ups1/Mdm35p heterodimer (UPS1, MDM35)
6. Cytidine triphosphate + Hydrogen Ion + PA(14:1(9Z)/14:1(11Z)) => CDP-DG(14:1(9Z)/14:1(11Z)) + Pyrophosphate; enzyme: Phosphatidate cytidylyltransferase (CDS1, TAM41); EC 2.7.7.41
7. CDP-DG(14:1(9Z)/14:1(11Z)) + Glycerol 3-phosphate => Cytidine monophosphate + PGP(16:0/16:0) + Hydrogen Ion; enzyme: CDP-diacylglycerol--glycerol-3-phosphate 3-phosphatidyltransferase (PGS1); EC 2.7.8.5
8. Water + PGP(16:0/16:0) => PG(16:0/16:0) + Phosphate; enzyme: Phosphatidylglycerophosphatase GEP4, mitochondrial (GEP4); EC 3.1.3.27
9. PG(16:0/16:0) + CDP-DG(14:1(9Z)/26:0) => Cytidine monophosphate + CL(14:1(9Z)/14:1(11Z)/14:1(9Z)/26:0) + Hydrogen Ion; enzyme: Cardiolipin synthase (CMP-forming) (CRD1); EC 2.7.8.41
10. CL(14:1(9Z)/14:1(11Z)/14:1(9Z)/26:0) => CL(14:1(9Z)/14:1(11Z)/14:1(9Z)/26:0) (the change is not specified)
11. CL(14:1(9Z)/14:1(11Z)/14:1(9Z)/26:0) => 1-MLCL(0:0/16:0/16:0/16:0); enzyme: lipase Cldp1 (CENPK1137D_3078)
12. 1-MLCL(0:0/16:0/16:0/16:0) => 2-MLCL(16:0/16:0/16:0/0:0)
13. 2-MLCL(16:0/16:0/16:0/0:0) => 2-MLCL(16:0/16:0/16:0/0:0) (the change is not specified)
14. 2-MLCL(16:0/16:0/16:0/0:0) => CL(14:1(9Z)/14:1(11Z)/14:1(9Z)/26:0); enzyme: transacylase Taz1p (CENPK1137D_1833)

## Proteins
Glycerol-3-phosphate O-acyltransferase 2 (GPT2, P36148); Glycerol-3-phosphate O-acyltransferase 1 (SCT1, P32784); acyl-CoA:lyso-phospholipid acyltransferase (ALE1, Q08548); Probable 1-acyl-sn-glycerol-3-phosphate acyltransferase (SLC1, P33333); Lipase 4 (TGL4, P36165); Lysophosphatidic acid:oleoyl-CoA acyltransferase 1 (LOA1, Q06508); Lipase 5 (TGL5, Q12043); CDP-diacylglycerol--glycerol-3-phosphate 3-phosphatidyltransferase (PGS1, P25578); Phosphatidate cytidylyltransferase, mitochondrial (TAM41, P53230); Phosphatidylglycerophosphatase GEP4, mitochondrial (GEP4, P38812); Protein UPS1, mitochondrial (UPS1, Q05776); Mitochondrial distribution and morphology protein 34 (MDM34, P53083); Phosphatidate cytidylyltransferase (CDS1, P38221); Mitochondrial distribution and morphology protein 35 (MDM35, O60200); Maintenance of mitochondrial morphology protein 1 (MMM1, P41800); Mitochondrial distribution and morphology protein 10 (MDM10, P18409); Mitochondrial distribution and morphology protein 12 (MDM12, Q92328); Cardiolipin synthase (CMP-forming) (CRD1, Q07560); lipase Cldp1 (CENPK1137D_3078, N1P9W4); transacylase Taz1p (CENPK1137D_1833, N1NWI7)

## Metabolites
(2E)-Hexadecenoyl-CoA; 1-MLCL(0:0/16:0/16:0/16:0); 1-palmitoylglycerol 3-phosphate; 2-MLCL(16:0/16:0/16:0/0:0); CDP-DG(14:1(9Z)/14:1(11Z)); CDP-DG(14:1(9Z)/26:0); CL(14:1(9Z)/14:1(11Z)/14:1(9Z)/26:0); Coenzyme A; Cytidine monophosphate; Cytidine triphosphate; Glycerol 3-phosphate; Glycerone phosphate; Hydrogen Ion; NADP; NADPH; PA(14:1(9Z)/14:1(11Z)); PG(16:0/16:0); PGP(16:0/16:0); Palmityl-CoA; Phosphate; Pyrophosphate; Water

## References
PMID 8196651, PMID 7961476, PMID 15210723, PMID 7476212, PMID 8789261, PMID 9169874, PMID 11544256, PMID 8196765, PMID 24374639, PMID 7608137, PMID 1332308, PMID 8972579, PMID 8203164